# Cardiolipin Biosynthesis CL(a-13:0/a-13:0/i-14:0/i-16:0) (SMP0043797, PW044701)

Organism: Homo sapiens
Category: Disease

## Summary
Cardiolipin (CL) is an important component of the inner mitochondrial membrane where it constitutes about 20% of the total lipid composition. It is essential for the optimal function of numerous enzymes that are involved in mitochondrial energy metabolism. (Wikipedia) Cardiolipin biosynthesis occurs mainly in the mitochondria, but there also exists an alternative synthesis route for CDP-diacylglycerol that takes place in the endoplasmic reticulum. This second route may supplement this pathway. All membrane-localized enzymes are coloured dark green in the image. First, dihydroxyacetone phosphate (or glycerone phosphate) from glycolysis is used by the cytosolic enzyme glycerol-3-phosphate dehydrogenase [NAD(+)] to synthesize sn-glycerol 3-phosphate. Second, the mitochondrial outer membrane enzyme glycerol-3-phosphate acyltransferase esterifies an acyl-group to the sn-1 position of sn-glycerol 3-phosphate to form 1-acyl-sn-glycerol 3-phosphate (lysophosphatidic acid or LPA). Third, the enzyme 1-acyl-sn-glycerol-3-phosphate acyltransferase converts LPA into phosphatidic acid (PA or 1,2-diacyl-sn-glycerol 3-phosphate) by esterifying an acyl-group to the sn-2 position of the glycerol backbone. PA is then transferred to the inner mitochondrial membrane to continue cardiolipin synthesis. Fourth, magnesium-dependent phosphatidate cytidylyltransferase catalyzes the conversion of PA into CDP-diacylglycerol. Fifth, CDP-diacylglycerol--glycerol-3-phosphate 3-phosphatidyltransferase synthesizes phosphatidylglycerophosphate (PGP). Sixth, phosphatidylglycerophosphatase and protein-tyrosine phosphatase dephosphorylates PGP to form phosphatidylglycerol (PG). Last, cardiolipin synthase catalyzes the synthesis of cardiolipin by transferring a phosphatidyl group from a second CDP-diacylglycerol to PG. It requires a divalent metal cation cofactor. Newly synthesized cardiolipins undergo remodeling, a process carried out by the enzyme tafazzin. A mutated tafazzin gene disrupts this post-synthetic remodeling and causes Barth syndrome (BTHS), an X-linked human disease (PMID: 16973164). BTHS patients seem to lack acyl specificity and consequently, many potential cardiolipin species can exist (PMID: 16226238).

## Steps
1. NADH + Dihydroxyacetone phosphate + Hydrogen Ion => NAD + Glycerol 3-phosphate; catalysed by Glycerol-3-phosphate dehydrogenase [NAD(+)], cytoplasmic (GPD1)
2. Anteisotridecanoyl-CoA + Glycerol 3-phosphate => Coenzyme A + LPA(a-13:0/0:0); catalysed by Glycerol-3-phosphate acyltransferase 1, mitochondrial (GPAM)
3. Anteisotridecanoyl-CoA + LPA(a-13:0/0:0) => Coenzyme A + PA(a-13:0/a-13:0); catalysed by 1-acyl-sn-glycerol-3-phosphate acyltransferase epsilon (AGPAT5)
4. Cytidine triphosphate + PA(a-13:0/a-13:0) => CDP-DG(a-13:0/a-13:0) + Pyrophosphate; catalysed by Phosphatidate cytidylyltransferase 2 (CDS2); EC 2.7.7.41
5. CDP-DG(a-13:0/a-13:0) + Glycerol 3-phosphate => Cytidine monophosphate + PGP(a-13:0/a-13:0); catalysed by CDP-diacylglycerol--glycerol-3-phosphate 3-phosphatidyltransferase, mitochondrial (PGS1); EC 2.7.8.5
6. Water + PGP(a-13:0/a-13:0) => Phosphate + PG(a-13:0/a-13:0); catalysed by Phosphatidylglycerophosphatase and protein-tyrosine phosphatase 1 (PTPMT1)
7. CDP-DG(i-14:0/i-16:0) + PG(a-13:0/a-13:0) => Cytidine monophosphate + CL(a-13:0/a-13:0/i-14:0/i-16:0); catalysed by Cardiolipin synthase (CRLS1)

## Linked pathways
Glycolysis via Dihydroxyacetone phosphate

## Proteins
Phosphatidate cytidylyltransferase 2 (CDS2, O95674); Cardiolipin synthase (CRLS1, Q9UJA2); CDP-diacylglycerol--glycerol-3-phosphate 3-phosphatidyltransferase, mitochondrial (PGS1, Q32NB8); Glycerol-3-phosphate acyltransferase 1, mitochondrial (GPAM, Q9HCL2); Glycerol-3-phosphate dehydrogenase [NAD(+)], cytoplasmic (GPD1, P21695); Phosphatidylglycerophosphatase and protein-tyrosine phosphatase 1 (PTPMT1, Q8WUK0); 1-acyl-sn-glycerol-3-phosphate acyltransferase epsilon (AGPAT5, Q9NUQ2)

## Metabolites
Anteisotridecanoyl-CoA; CDP-DG(a-13:0/a-13:0); CDP-DG(i-14:0/i-16:0); CL(a-13:0/a-13:0/i-14:0/i-16:0); Coenzyme A; Cytidine monophosphate; Cytidine triphosphate; Dihydroxyacetone phosphate; Glycerol 3-phosphate; Hydrogen Ion; LPA(a-13:0/0:0); NAD; NADH; PA(a-13:0/a-13:0); PG(a-13:0/a-13:0); PGP(a-13:0/a-13:0); Phosphate; Pyrophosphate; Water

## References
PMID 16678169, PMID 21173190, PMID 22409430, PMID 18238778, PMID 16460752, PMID 24549054, PMID 7772607, PMID 14702039, PMID 17974005